Cardiolipin Biosynthesis CL(i-14:0/i-16:0/i-21:0/a-21:0) (SMP0063229, PW064188)

Organism: Homo sapiens
Category: Disease

Summary:
Cardiolipin (CL) is an important component of the inner mitochondrial membrane where it constitutes about 20% of the total lipid composition. It is essential for the optimal function of numerous enzymes that are involved in mitochondrial energy metabolism. (Wikipedia) Cardiolipin biosynthesis occurs mainly in the mitochondria, but there also exists an alternative synthesis route for CDP-diacylglycerol that takes place in the endoplasmic reticulum. This second route may supplement this pathway. All membrane-localized enzymes are coloured dark green in the image. First, dihydroxyacetone phosphate (or glycerone phosphate) from glycolysis is used by the cytosolic enzyme glycerol-3-phosphate dehydrogenase [NAD(+)] to synthesize sn-glycerol 3-phosphate. Second, the mitochondrial outer membrane enzyme glycerol-3-phosphate acyltransferase esterifies an acyl-group to the sn-1 position of sn-glycerol 3-phosphate to form 1-acyl-sn-glycerol 3-phosphate (lysophosphatidic acid or LPA). Third, the enzyme 1-acyl-sn-glycerol-3-phosphate acyltransferase converts LPA into phosphatidic acid (PA or 1,2-diacyl-sn-glycerol 3-phosphate) by esterifying an acyl-group to the sn-2 position of the glycerol backbone. PA is then transferred to the inner mitochondrial membrane to continue cardiolipin synthesis. Fourth, magnesium-dependent phosphatidate cytidylyltransferase catalyzes the conversion of PA into CDP-diacylglycerol. Fifth, CDP-diacylglycerol--glycerol-3-phosphate 3-phosphatidyltransferase synthesizes phosphatidylglycerophosphate (PGP). Sixth, phosphatidylglycerophosphatase and protein-tyrosine phosphatase dephosphorylates PGP to form phosphatidylglycerol (PG). Last, cardiolipin synthase catalyzes the synthesis of cardiolipin by transferring a phosphatidyl group from a second CDP-diacylglycerol to PG. It requires a divalent metal cation cofactor. Newly synthesized cardiolipins undergo remodeling, a process carried out by the enzyme tafazzin. A mutated tafazzin gene disrupts this post-synthetic remodeling and causes Barth syndrome (BTHS), an X-linked human disease (PMID: 16973164). BTHS patients seem to lack acyl specificity and consequently, many potential cardiolipin species can exist (PMID: 16226238).

Steps:
1. NADH + Dihydroxyacetone phosphate + Hydrogen Ion => NAD + Glycerol 3-phosphate; enzyme: Glycerol-3-phosphate dehydrogenase [NAD(+)], cytoplasmic (GPD1)
2. Isotetradecanoyl-CoA + Glycerol 3-phosphate => Coenzyme A + LPA(i-14:0/0:0); enzyme: Glycerol-3-phosphate acyltransferase 1, mitochondrial (GPAM)
3. LPA(i-14:0/0:0) + Isohexadecanoyl-CoA => Coenzyme A + PA(i-14:0/i-16:0); enzyme: 1-acyl-sn-glycerol-3-phosphate acyltransferase epsilon (AGPAT5)
4. Cytidine triphosphate + PA(i-14:0/i-16:0) => CDP-DG(i-14:0/i-16:0) + Pyrophosphate; enzyme: Phosphatidate cytidylyltransferase 2 (CDS2); EC 2.7.7.41
5. CDP-DG(i-14:0/i-16:0) + Glycerol 3-phosphate => Cytidine monophosphate + PGP(i-14:0/i-16:0); enzyme: CDP-diacylglycerol--glycerol-3-phosphate 3-phosphatidyltransferase, mitochondrial (PGS1); EC 2.7.8.5
6. Water + PGP(i-14:0/i-16:0) => PG(i-14:0/i-16:0) + Phosphate; enzyme: Phosphatidylglycerophosphatase and protein-tyrosine phosphatase 1 (PTPMT1)
7. CDP-DG(i-21:0/a-21:0) + PG(i-14:0/i-16:0) => Cytidine monophosphate + CL(i-14:0/i-16:0/i-21:0/a-21:0); enzyme: Cardiolipin synthase (CRLS1)

Linked pathways:
Glycolysis via Dihydroxyacetone phosphate

Proteins:
Phosphatidate cytidylyltransferase 2 (CDS2, O95674); Cardiolipin synthase (CRLS1, Q9UJA2); CDP-diacylglycerol--glycerol-3-phosphate 3-phosphatidyltransferase, mitochondrial (PGS1, Q32NB8); Glycerol-3-phosphate acyltransferase 1, mitochondrial (GPAM, Q9HCL2); Glycerol-3-phosphate dehydrogenase [NAD(+)], cytoplasmic (GPD1, P21695); Phosphatidylglycerophosphatase and protein-tyrosine phosphatase 1 (PTPMT1, Q8WUK0); 1-acyl-sn-glycerol-3-phosphate acyltransferase epsilon (AGPAT5, Q9NUQ2)

Metabolites:
CDP-DG(i-14:0/i-16:0); CDP-DG(i-21:0/a-21:0); CL(i-14:0/i-16:0/i-21:0/a-21:0); Coenzyme A; Cytidine monophosphate; Cytidine triphosphate; Dihydroxyacetone phosphate; Glycerol 3-phosphate; Hydrogen Ion; Isohexadecanoyl-CoA; Isotetradecanoyl-CoA; LPA(i-14:0/0:0); NAD; NADH; PA(i-14:0/i-16:0); PG(i-14:0/i-16:0); PGP(i-14:0/i-16:0); Phosphate; Pyrophosphate; Water

References:
PMID 16678169, PMID 21173190, PMID 22409430, PMID 18238778, PMID 16460752, PMID 24549054, PMID 7772607, PMID 14702039, PMID 17974005